Pathway: Lipopolysaccharide biosynthesis - Riemerella anatipestifer RA-GD
KEGG pathway rar00540
Organism: Riemerella anatipestifer RA-GD (Prokaryotes > Bacteria > Bacteroidota > Riemerella)
The steps and any description are KEGG's general ones. This genome's genes are matched to them by orthology.
Class: Metabolism > Glycan biosynthesis and metabolism

Lipopolysaccharide (LPS) is the major component of the outer membrane of Gram-negative bacteria consisting of three domains: a hydrophobic anchor called lipid A, a non-repeating core oligosaccharide (OS) and a repetitive glycan polymer called O-antigen or O-polysaccharide (O-PS). The enzymes for the biosynthesis of lipid A are well conserved among Gram-negative bacterial species. The core OS connecting lipid A with O-antigen is divided into inner and outer parts. Five core types, K-12 and R1-R4, are identified in Escherichia coli, with the common inner part composed of Kdo (ketodeoxyoctulosonic acid) and Hep (heptose) residues and the outer part made of various sugar residues. O-antigen is the most variable part used for serotyping of pathogenic Escherichia coli, where about 170 types are known. All three domains are involved in toxicity, pathogenicity, antimicrobial resistance and other activities.

KDO2-lipid A biosynthesis, Raetz pathway, LpxL-LpxM type (module M00060, partly present)
1) UDP-N-acetyl-alpha-D-glucosamine => UDP-3-O-(3-hydroxytetradecanoyl)-N-acetylglucosamine. (3R)-3-Hydroxytetradecanoyl-[acyl-carrier protein] + UDP-N-acetyl-alpha-D-glucosamine <=> Acyl-carrier protein + UDP-3-O-(3-hydroxytetradecanoyl)-N-acetylglucosamine (R04567, EC 2.3.1.129). Catalysed by UDP-N-acetylglucosamine acyltransferase: RIA_1640.
2) UDP-3-O-(3-hydroxytetradecanoyl)-N-acetylglucosamine => UDP-3-O-(3-hydroxytetradecanoyl)-D-glucosamine. UDP-3-O-(3-hydroxytetradecanoyl)-N-acetylglucosamine + H2O <=> UDP-3-O-(3-hydroxytetradecanoyl)-D-glucosamine + Acetate (R04587, EC 3.5.1.108). Catalysed by UDP-3-O-[3-hydroxymyristoyl] N-acetylglucosamine deacetylase / 3-hydroxyacyl-[acyl-carrier-protein] dehydratase: RIA_1639.
3) UDP-3-O-(3-hydroxytetradecanoyl)-D-glucosamine => UDP-2,3-bis(3-hydroxytetradecanoyl)glucosamine. UDP-3-O-(3-hydroxytetradecanoyl)-D-glucosamine + (3R)-3-Hydroxytetradecanoyl-[acyl-carrier protein] <=> UDP-2,3-bis(3-hydroxytetradecanoyl)glucosamine + Acyl-carrier protein (R04550, EC 2.3.1.191). Catalysed by UDP-3-O-[3-hydroxymyristoyl] glucosamine N-acyltransferase: RIA_1638, RIA_1642.
4) UDP-2,3-bis(3-hydroxytetradecanoyl)glucosamine => Lipid X. Reaction R04549. No gene is listed for this step.
5) UDP-2,3-bis(3-hydroxytetradecanoyl)glucosamine + Lipid X => Lipid A disaccharide. UDP-2,3-bis(3-hydroxytetradecanoyl)glucosamine + Lipid X <=> UDP + Lipid A disaccharide (R04606, EC 2.4.1.182). Catalysed by lipid-A-disaccharide synthase: RIA_1518.
6) Lipid A disaccharide => 2,3,2'3'-Tetrakis(3-hydroxytetradecanoyl)-D-glucosaminyl-1,6-beta-D-glucosamine 1,4'-bisphosphate. ATP + Lipid A disaccharide <=> ADP + 2,3,2'3'-Tetrakis(3-hydroxytetradecanoyl)-D-glucosaminyl-1,6-beta-D-glucosamine 1,4'-bisphosphate (R04657, EC 2.7.1.130). Catalysed by tetraacyldisaccharide 4'-kinase: RIA_1589.
7) 2,3,2'3'-Tetrakis(3-hydroxytetradecanoyl)-D-glucosaminyl-1,6-beta-D-glucosamine 1,4'-bisphosphate => 3-Deoxy-D-manno-octulosonyl-lipid IV(A). 2,3,2'3'-Tetrakis(3-hydroxytetradecanoyl)-D-glucosaminyl-1,6-beta-D-glucosamine 1,4'-bisphosphate + CMP-3-deoxy-D-manno-octulosonate <=> 3-Deoxy-D-manno-octulosonyl-lipid IV(A) + CMP (R04658, EC 2.4.99.12). Catalysed by 3-deoxy-D-manno-octulosonic-acid transferase: RIA_0856.
8) 3-Deoxy-D-manno-octulosonyl-lipid IV(A) => KDO2-lipid IVA. 3-Deoxy-D-manno-octulosonyl-lipid IV(A) + CMP-3-deoxy-D-manno-octulosonate <=> KDO2-lipid IVA + CMP (R05074, EC 2.4.99.13). Catalysed by 3-deoxy-D-manno-octulosonic-acid transferase: RIA_0856.
9) KDO2-lipid IVA => Lauroyl-KDO2-lipid IV(A). Dodecanoyl-[acyl-carrier protein] + KDO2-lipid IVA <=> Lauroyl-KDO2-lipid IV(A) + Acyl-carrier protein (R05146, EC 2.3.1.241). Catalysed by Kdo2-lipid IVA lauroyltransferase/acyltransferase: RIA_1933.
10) Lauroyl-KDO2-lipid IV(A) => KDO2-lipid A. Reaction R05075. No gene is listed for this step.

Further reactions
- 1-Dephospho-KDO2-lipid A => 1-PEtN-KDO2-lipid A. Phosphatidylethanolamine + 1-Dephospho-KDO2-lipid A <=> Diacylglycerol + 1-PEtN-KDO2-lipid A (R12202, EC 2.7.8.43). Catalysed by lipid A ethanolaminephosphotransferase: RIA_0269.
- KDO2-lipid A => KDO2-lipid A 1-(2-aminoethyl diphosphate). Phosphatidylethanolamine + KDO2-lipid A <=> Diacylglycerol + KDO2-lipid A 1-(2-aminoethyl diphosphate) (R11555, EC 2.7.8.43). Catalysed by lipid A ethanolaminephosphotransferase: RIA_0269.
- KDO2-lipid A 1-(2-aminoethyl diphosphate) => KDO2-lipid A 1,4'-bis(2-aminoethyl diphosphate). Phosphatidylethanolamine + KDO2-lipid A 1-(2-aminoethyl diphosphate) <=> Diacylglycerol + KDO2-lipid A 1,4'-bis(2-aminoethyl diphosphate) (R11557, EC 2.7.8.43). Catalysed by lipid A ethanolaminephosphotransferase: RIA_0269.
- D-Arabinose 5-phosphate => 3-Deoxy-D-manno-octulosonate 8-phosphate. 3-Deoxy-D-manno-octulosonate 8-phosphate + Orthophosphate <=> Phosphoenolpyruvate + D-Arabinose 5-phosphate + H2O (R03254, EC 2.5.1.55). Catalysed by 2-dehydro-3-deoxyphosphooctonate aldolase (KDO 8-P synthase): RIA_0266.
- 3-Deoxy-D-manno-octulosonate 8-phosphate => 3-Deoxy-D-manno-octulosonate. 3-Deoxy-D-manno-octulosonate 8-phosphate + H2O <=> 3-Deoxy-D-manno-octulosonate + Orthophosphate (R03350, EC 3.1.3.45). Catalysed by 3-deoxy-D-manno-octulosonate 8-phosphate phosphatase (KDO 8-P phosphatase): RIA_1332.
- 3-Deoxy-D-manno-octulosonate => CMP-3-deoxy-D-manno-octulosonate. CTP + 3-Deoxy-D-manno-octulosonate <=> Diphosphate + CMP-3-deoxy-D-manno-octulosonate (R03351, EC 2.7.7.38). Catalysed by 3-deoxy-manno-octulosonate cytidylyltransferase (CMP-KDO synthetase): RIA_1569.
- Octadecanoyl-[acyl-carrier protein] + H. pylori KDO2-lipid IVA <=> Stearoyl-KDO2-lipid IVA + Acyl-carrier protein (R12193, EC 2.3.1.-). Catalysed by Kdo2-lipid IVA lauroyltransferase/acyltransferase: RIA_1933.
- D-Arabinose 5-phosphate <=> D-Ribulose 5-phosphate (R01530, EC 5.3.1.13). Catalysed by arabinose-5-phosphate isomerase: RIA_0039.
- 3-Deoxy-D-manno-octulosonyl-lipid IV(A) + CMP-3-deoxy-D-manno-octulosonate <=> Di[3-deoxy-D-manno-octulosonyl]-lipid IV(A) + CMP (R06285, EC 2.4.99.13). Catalysed by 3-deoxy-D-manno-octulosonic-acid transferase: RIA_0856.
